One subsystem of AGORA2 Salmonella enterica subsp enterica serovar Enteritidis str SE15 1, a genome-scale metabolic model of Salmonella enterica subsp enterica serovar Enteritidis str SE15 1, version 2.01: 4 reactions and 7 genes.

1. Diphosphomevalonate Decarboxylase, Cytosol
   (R)-5-Diphosphomevalonate + ATP -> ADP + CO2 + Isopentenyl diphosphate + phosphate  (cytosol)
   Genes: WP_000137619.1
   MetaNetX MNXR68753

2. Isopentenyl-Diphosphate D-Isomerase, EC 5.3.3.2
   Isopentenyl diphosphate <-> Dimethylallyl diphosphate  (cytosol)
   Genes: SEEE151_RS31750 or WP_000133994.1
   Rhea 23287; KEGG R01123; MetaNetX MNXR100796

3. (2E,6E)-farnesyl-diphosphate diphosphate-lyase(alpha-farnesene-forming)
   Farnesyl diphosphate <-> alpha-Farnesene + Diphosphate  (cytosol)
   Genes: SEEE151_RS33355 or WP_000918457.1

4. Mevalonate Kinase (ATP) Cytosol
   ATP + (R)-mevalonate -> (R)-5-phosphonatomevalonate(3-) + ADP + H+  (cytosol)
   Genes: SEEE151_RS27675 or WP_001219273.1
   MetaNetX MNXR3507

Genes: WP_000137619.1, SEEE151_RS33355, WP_000918457.1, SEEE151_RS31750, WP_000133994.1, SEEE151_RS27675, WP_001219273.1

Subsystem: Squalene and cholesterol synthesis